908612.0 (lanl/friendlyNets): Fructose and mannose metabolism
Organism: Alistipes sp. HGB5
5 reactions and 5 genes.
The model file names no subsystems; reactions are grouped by the subsystem or pathway that their identifiers have in BiGG, VMH, KEGG or MetaCyc, so a group may be only a fragment of its pathway.

1. D-Fructose 1-phosphate D-glyceraldehyde-3-phosphate-lyase, EC 4.1.2.13
   D-fructose-1-phosphate ⇌ D-Glyceraldehyde + Glycerone-phosphate  (cytosol)
   Genes: EFR58580.1

2. L-fucose aldose-ketose-isomerase, EC 5.3.1.25, 5.3.1.3
   L-Fucose ⇌ L-Fuculose  (cytosol)
   Genes: EFR57311.1 or EFR57488.1

3. D-Mannose 6-phosphate 1,6-phosphomutase, EC 5.4.2.8
   D-mannose-6-phosphate ⇌ D-Mannose1-phosphate  (cytosol)
   Genes: EFR56419.1

4. GTP:alpha-D-mannose-1-phosphate guanylyltransferase, EC 2.7.7.13
   GTP + D-Mannose1-phosphate → GDP-mannose + PPi  (cytosol)
   Genes: EFR59161.1

5. GDP:D-mannose-1-phosphate guanylyltransferase, EC 2.7.7.22
   GDP + D-Mannose1-phosphate → Phosphate + GDP-mannose  (cytosol)
   Genes: EFR59161.1

Genes: EFR59161.1, EFR58580.1, EFR57311.1, EFR57488.1, EFR56419.1